KBase model GCF_001277995.1: Valine, leucine and isoleucine degradation
Organism: Corynebacterium deserti GIMN1.010
7 reactions and 4 genes.
The model file names no subsystems; reactions are grouped by the subsystem or pathway that their identifiers have in BiGG, VMH, KEGG or MetaCyc, so a group may be only a fragment of its pathway.

- Dihydrolipoamide + Isobutyryl-CoA ⇌ CoA + S-(2-Methylpropionyl)-dihydrolipoamide in the cytosol. 2-methylpropanoyl-CoA:enzyme N6-(dihydrolipoyl)lysine S-(2-methylpropanoyl)transferase (EC 2.3.1.168), encoded by CDES_RS09620. KEGG R02662.
- 2-Oxoglutarate + L-Isoleucine ⇌ L-Glutamate + 3MOP in the cytosol. L-Isoleucine:2-oxoglutarate aminotransferase (EC 2.6.1.42), encoded by CDES_RS09605. KEGG R02199.
- 2-Oxoglutarate + L-Valine ⇌ L-Glutamate + 3-Methyl-2-oxobutanoate in the cytosol. L-Valine:2-oxoglutarate aminotransferase (EC 2.6.1.42, 2.6.1.6), encoded by CDES_RS09605. KEGG R01214.
- 2-Oxoglutarate + L-Leucine ⇌ L-Glutamate + 4MOP in the cytosol. L-Leucine:2-oxoglutarate aminotransferase (EC 2.6.1.42, 2.6.1.6, 2.6.1.67), encoded by CDES_RS09605. KEGG R01090.
- Dihydrolipoamide + Isovaleryl-CoA ⇌ CoA + S-(3-Methylbutanoyl)-dihydrolipoamide-E in the cytosol. 3-methylbutanoyl-CoA:enzyme N6-(dihydrolipoyl)lysine S-(3-methylbutanoyl)transferase (EC 2.3.1.168), encoded by CDES_RS09620. KEGG R04097.
- Acetyl-CoA + Propionyl-CoA ⇌ CoA + 2-Methylacetoacetyl-CoA in the cytosol. acetyl-CoA:propanoyl-CoA 2-C-acetyltransferase (EC 2.3.1.16, 2.3.1.9), encoded by CDES_RS13435 and CDES_RS10465. KEGG R00927.
- Dihydrolipoamide + 2-Methylbutyryl-CoA ⇌ CoA + S-(2-Methylbutanoyl)-dihydrolipoamide-E in the cytosol. (S)-2-methylbutanoyl-CoA:enzyme N6-(dihydrolipoyl)lysine S-(2-methylbutanoyl)transferase (EC 2.3.1.168), encoded by CDES_RS09620. KEGG R03174.

Genes: CDES_RS09620, CDES_RS09605, CDES_RS13435, CDES_RS10465